Pathway: Inositol phosphate metabolism - Glaesserella parasuis SH03
KEGG pathway hpas00562
Organism: Glaesserella parasuis SH03 (Prokaryotes > Bacteria > other Gammaproteobacteria > Glaesserella)
Genes are placed on KEGG's reference pathway by orthology. The organism may not use every step.
Class: Metabolism > Carbohydrate metabolism

Reactions:
* 1D-myo-Inositol 3-phosphate => myo-Inositol. 1D-myo-Inositol 3-phosphate + H2O <=> myo-Inositol + Orthophosphate (R01187, EC 3.1.3.25). Catalysed by myo-inositol-1(or 4)-monophosphatase: JL26_05520.
* Inositol 1-phosphate => myo-Inositol. Inositol 1-phosphate + H2O <=> myo-Inositol + Orthophosphate (R01185, EC 3.1.3.25). Catalysed by myo-inositol-1(or 4)-monophosphatase: JL26_05520.
* myo-Inositol <=> 2,4,6/3,5-Pentahydroxycyclohexanone. myo-Inositol + NAD+ <=> 2,4,6/3,5-Pentahydroxycyclohexanone + NADH + H+ (R01183, EC 1.1.1.18). Catalysed by myo-inositol 2-dehydrogenase / D-chiro-inositol 1-dehydrogenase: JL26_09115.
* 2,4,6/3,5-Pentahydroxycyclohexanone <=> 3D-3,5/4-Trihydroxycyclohexane-1,2-dione. 2,4,6/3,5-Pentahydroxycyclohexanone <=> 3D-3,5/4-Trihydroxycyclohexane-1,2-dione + H2O (R02782, EC 4.2.1.44). Catalysed by inosose dehydratase: JL26_09120.
* 3D-3,5/4-Trihydroxycyclohexane-1,2-dione => 5-Deoxy-D-glucuronate. 3D-3,5/4-Trihydroxycyclohexane-1,2-dione + H2O <=> 5-Deoxy-D-glucuronate (R08603, EC 3.7.1.22). Catalysed by 3D-(3,5/4)-trihydroxycyclohexane-1,2-dione acylhydrolase (decyclizing): JL26_09125.
* 5-Deoxy-D-glucuronate <=> 2-Deoxy-5-keto-D-gluconic acid (R08503, EC 5.3.1.30). Catalysed by 5-deoxy-glucuronate isomerase: JL26_09070.
* 2-Deoxy-5-keto-D-gluconic acid => 2-Deoxy-5-keto-D-gluconic acid 6-phosphate. 2-Deoxy-5-keto-D-gluconic acid + ATP <=> 2-Deoxy-5-keto-D-gluconic acid 6-phosphate + ADP (R05661, EC 2.7.1.92). Catalysed by 5-dehydro-2-deoxygluconokinase: JL26_09130.
* 3-Oxopropanoate => Acetyl-CoA. 3-Oxopropanoate + CoA + NAD+ <=> Acetyl-CoA + CO2 + NADH + H+ (R00705, EC 1.2.1.18, 1.2.1.27). Catalysed by malonate-semialdehyde dehydrogenase (acetylating) / methylmalonate-semialdehyde dehydrogenase: JL26_09080.
* 3-Oxopropanoate => Acetyl-CoA. 3-Oxopropanoate + CoA + NADP+ <=> Acetyl-CoA + CO2 + NADPH + H+ (R00706, EC 1.2.1.18). Catalysed by malonate-semialdehyde dehydrogenase (acetylating) / methylmalonate-semialdehyde dehydrogenase: JL26_09080.
* Glycerone phosphate => D-Glyceraldehyde 3-phosphate. D-Glyceraldehyde 3-phosphate <=> Glycerone phosphate (R01015, EC 5.3.1.1). Catalysed by triosephosphate isomerase (TIM): JL26_10215.
* myo-Inositol 4-phosphate => myo-Inositol. myo-Inositol 4-phosphate + H2O <=> myo-Inositol + Orthophosphate (R01186, EC 3.1.3.25). Catalysed by myo-inositol-1(or 4)-monophosphatase: JL26_05520.
* 1D-chiro-Inositol <=> 1-Keto-D-chiro-inositol. 1D-chiro-Inositol + NAD+ <=> 1-Keto-D-chiro-inositol + NADH + H+ (R09951, EC 1.1.1.369). Catalysed by myo-inositol 2-dehydrogenase / D-chiro-inositol 1-dehydrogenase: JL26_09115.
